One subsystem of Acinetobacter sp. ADP1 SEED model (ModelSEED/ProjectNotebooks), a genome-scale metabolic model of Acinetobacter baylyi ADP1: 4 reactions and 6 genes.

reaction | equation | compartment | EC | gene rule | PMID
ATP:sulfate adenylyltransferase | ATP + Sulfate + H+ ⇌ PPi + APS | cytosol | 2.7.7.4 | peg.1220 and peg.1221 | -
APSPTi | APS + trdrd → AMP + Sulfite + trdox | cytosol | 1.8.4.10 | peg.746 | -
hydrogen-sulfide:NADP+ oxidoreductase | 3 NADPH + 4 H+ + Sulfite → 3 H2O + 3 NADP + H2S | cytosol | 1.8.1.2 | peg.2706 | -
Ferredoxin:NADP+ oxidoreductase | NADP + H+ + Reducedferredoxin ⇌ NADPH + Oxidizedferredoxin | cytosol | 1.18.1.2 | peg.2146 or peg.554 | -

Genes: peg.1220, peg.1221, peg.2146, peg.554, peg.2706, peg.746

Subsystem: Inorganic Sulfur Assimilation